RNA degradation - Acinetobacter sp. TTH0-4
KEGG pathway att03018
Organism: Acinetobacter sp. TTH0-4 (Prokaryotes > Bacteria > other Gammaproteobacteria > Acinetobacter)
Genes are placed on KEGG's reference pathway by orthology. The organism may not use every step.
Only part of this genome's gene assignments is listed here.
Class: Genetic Information Processing > Folding, sorting and degradation

[Genes]
* AMQ28_03845: polyphosphate kinase [K00937; EC 2.7.4.1]
* AMQ28_06465: polynucleotide phosphorylase/polyadenylase [K00962; EC 2.7.7.8]
* AMQ28_05720: poly(A) polymerase [K00970; EC 2.7.7.19]
* eno (AMQ28_14250): enolase [K01689; EC 4.2.1.11]
* rho (AMQ28_05270): transcription termination factor Rho [K03628]
* AMQ28_02255: DEAD/DEAH box helicase [K03732; EC 5.6.2.7]
* dnaK (AMQ28_08000): molecular chaperone DnaK [K04043]
* groEL (AMQ28_12355): molecular chaperone GroEL [K04077; EC 5.6.1.7]
* AMQ28_06245: ribonuclease E [K08300; EC 3.1.26.12]
* AMQ28_10370: ribonuclease R [K12573; EC 3.1.13.1]
